iCN718 strain model 470.771: Pyrimidine metabolism (De novo)
Organism: Acinetobacter baumannii strain 470.771
8 reactions and 7 genes.

1. Aspartate carbamoyltransferase, EC 2.1.3.2
   L-Aspartate + Carbamoyl phosphate <=> N-Carbamoyl-L-aspartate + H+ + Phosphate  (cytosol)
   Genes: ABAYE2578

2. DHR_1
   N-Carbamoyl-L-aspartate <=> (S)-Dihydroorotate + H2O + H+  (cytosol)
   Genes: ABAYE0128

3. Dihydoorotic acid dehydrogenase (quinone8)
   (S)-Dihydroorotate + Ubiquinone-8 => Orotate C5H3N2O4 + Ubiquinol-8  (cytosol)
   Genes: ABAYE1278

4. Orotate phosphoribosyltransferase, EC 2.4.2.10
   Orotidine 5'-phosphate + Diphosphate <=> Orotate C5H3N2O4 + 5-Phospho-alpha-D-ribose 1-diphosphate  (cytosol)
   Genes: ABAYE0144

5. Dihydroorotic acid (menaquinone-8)
   (S)-Dihydroorotate + Menaquinone 8 => Menaquinol 8 + Orotate C5H3N2O4  (cytosol)
   Genes: ABAYE1278

6. Orotidine-5'-phosphate decarboxylase, EC 4.1.1.23
   H+ + Orotidine 5'-phosphate => CO2 + UMP C9H11N2O9P  (cytosol)
   Genes: ABAYE2058

7. Nucleoside-diphosphate kinase (ATP:UDP), EC 2.7.4.6
   ATP C10H12N5O13P3 + UDP C9H11N2O12P2 <=> ADP C10H12N5O10P2 + UTP C9H11N2O15P3  (cytosol)
   Genes: ABAYE3267

8. CTP synthase  NH3, EC 6.3.4.2
   ATP C10H12N5O13P3 + Ammonium + UTP C9H11N2O15P3 => ADP C10H12N5O10P2 + CTP C9H12N3O14P3 + 2 H+ + Phosphate  (cytosol)
   Genes: pyrG [ABAYE1667]

Genes: ABAYE2578, ABAYE1278, ABAYE0144, ABAYE2058, ABAYE3267, pyrG, ABAYE0128